Glycerolipid metabolism in an organism or community that the file does not name
Subsystem of EromaleaeSJ2008 (maureencarey/paradigm), a genome-scale metabolic model of an organism or community that the file does not name. It holds 106 reactions and 7 genes.
The model file names no subsystems; reactions are grouped by the subsystem or pathway that their identifiers have in BiGG, VMH, KEGG or MetaCyc, so a group may be only a fragment of its pathway.

1. Alcohol dehydrogenase  glycerol  NADP, EC 1.1.1.2, 1.1.1.21, 1.1.1.72, 1.1.1.372
   D-Glyceraldehyde + H+ + NADPH -> Glycerol + NADP+  (cytoplasm)
   Genes: EROM_010770-t26_1-p1

2. Glycerol dehydrogenase  NADP dependent, EC 1.1.1.156
   Glycerol + NADP+ -> Dihydroxyacetone + H+ + NADPH  (cytoplasm)
   Genes: EROM_010770-t26_1-p1

3. Glycerol-3-phosphate: acyl-coa acyltransferase (16:0), EC 2.3.1.15
   Glycerol 3-phosphate + Palmitoyl-CoA (n-C16:0CoA) -> 1-hexadecanoyl-sn-glycerol 3-phosphate + CoA  (cytoplasm)
   Genes: EROM_100190-t26_1-p1

4. Phosphatidate phosphatase (18:1(9Z)/18:1(9Z))
   H2O + 1,2-di-(9Z)-octadecenoyl-sn-glycerol 3-phosphate -> 1,2-Diacyl-sn-glycerol (1,2-di-(9Z)-octadecenoyl, 18:1(9Z)/18:1(9Z)) + Phosphate  (cytoplasm)

5. Acyl-CoA: diacylglycerol acyltransferase (18:1(11Z))
   1,2-Diacyl-sn-glycerol (1,2-di-(9Z)-octadecenoyl, 18:1(9Z)/18:1(9Z)) + (11Z)-octadecenoyl-coa -> CoA + Triacylglycerol (18:1(9Z)/18:1(9Z)/18:1(11Z))  (cytoplasm)
   Genes: EROM_100180-t26_1-p1

6. Triacylglycerol acylhydrolase (18:1(9Z)/18:1(9Z)/18:1(11Z))
   H2O + Triacylglycerol (18:1(9Z)/18:1(9Z)/18:1(11Z)) -> 1,2-Diacyl-sn-glycerol (1,2-di-(9Z)-octadecenoyl, 18:1(9Z)/18:1(9Z)) + H+ + Octadecenoate (n-C18:1)  (cytoplasm)
   Genes: EROM_040280-t26_1-p1

7. Acyl-CoA: diacylglycerol acyltransferase (18:1(9Z))
   1,2-Diacyl-sn-glycerol (1,2-di-(9Z)-octadecenoyl, 18:1(9Z)/18:1(9Z)) + (9Z)-octadecenoyl-coa -> CoA + Triacylglycerol (18:1(9Z)/18:1(9Z)/18:1(9Z))  (cytoplasm)
   Genes: EROM_100180-t26_1-p1

8. Triacylglycerol acylhydrolase (18:1(9Z)/18:1(9Z)/18:1(9Z))
   H2O + Triacylglycerol (18:1(9Z)/18:1(9Z)/18:1(9Z)) -> 1,2-Diacyl-sn-glycerol (1,2-di-(9Z)-octadecenoyl, 18:1(9Z)/18:1(9Z)) + H+ + Octadecenoate (18:1(9Z))  (cytoplasm)
   Genes: EROM_040280-t26_1-p1

9. Acyl-CoA: diacylglycerol acyltransferase (18:0)
   1,2-Diacyl-sn-glycerol (1,2-di-(9Z)-octadecenoyl, 18:1(9Z)/18:1(9Z)) + Octadecanoyl-coa -> CoA + Triacylglycerol (18:1(9Z)/18:1(9Z)/18:0)  (cytoplasm)
   Genes: EROM_100180-t26_1-p1

10. Triacylglycerol acylhydrolase (18:1(9Z)/18:1(9Z)/18:0)
   H2O + Triacylglycerol (18:1(9Z)/18:1(9Z)/18:0) -> 1,2-Diacyl-sn-glycerol (1,2-di-(9Z)-octadecenoyl, 18:1(9Z)/18:1(9Z)) + H+ + Octadecanoate (n-C18:0)  (cytoplasm)
   Genes: EROM_040280-t26_1-p1

11. Acyl-CoA: diacylglycerol acyltransferase (18:3(5Z,9Z,12Z))
   1,2-Diacyl-sn-glycerol (1,2-di-(9Z)-octadecenoyl, 18:1(9Z)/18:1(9Z)) + Pinolenyl-coa -> CoA + Triacylglycerol (18:1(9Z)/18:1(9Z)/18:3(5Z,9Z,12Z))  (cytoplasm)
   Genes: EROM_100180-t26_1-p1

12. Triacylglycerol acylhydrolase (18:1(9Z)/18:1(9Z)/18:3(5Z,9Z,12Z))
   H2O + Triacylglycerol (18:1(9Z)/18:1(9Z)/18:3(5Z,9Z,12Z)) -> 1,2-Diacyl-sn-glycerol (1,2-di-(9Z)-octadecenoyl, 18:1(9Z)/18:1(9Z)) + H+ + Pinolenic acid (18:3(5Z,9Z,12Z))  (cytoplasm)
   Genes: EROM_040280-t26_1-p1

13. Acyl-CoA: diacylglycerol acyltransferase (16:0)
   1,2-Diacyl-sn-glycerol (1,2-di-(9Z)-octadecenoyl, 18:1(9Z)/18:1(9Z)) + Palmitoyl-CoA (n-C16:0CoA) -> CoA + Triacylglycerol (18:1(9Z)/18:1(9Z)/16:0)  (cytoplasm)
   Genes: EROM_100180-t26_1-p1

14. Triacylglycerol acylhydrolase (18:1(9Z)/18:1(9Z)/16:0)
   H2O + Triacylglycerol (18:1(9Z)/18:1(9Z)/16:0) -> 1,2-Diacyl-sn-glycerol (1,2-di-(9Z)-octadecenoyl, 18:1(9Z)/18:1(9Z)) + H+ + Hexadecanoate (n-C16:0)  (cytoplasm)
   Genes: EROM_040280-t26_1-p1

15. Acyl-CoA: diacylglycerol acyltransferase (18:4(5Z,9Z,12Z,15Z))
   1,2-Diacyl-sn-glycerol (1,2-di-(9Z)-octadecenoyl, 18:1(9Z)/18:1(9Z)) + Coniferonyl-coa -> CoA + Triacylglycerol (18:1(9Z)/18:1(9Z)/18:4(5Z,9Z,12Z,15Z))  (cytoplasm)
   Genes: EROM_100180-t26_1-p1

16. Triacylglycerol acylhydrolase (18:1(9Z)/18:1(9Z)/18:4(5Z,9Z,12Z,15Z))
   H2O + Triacylglycerol (18:1(9Z)/18:1(9Z)/18:4(5Z,9Z,12Z,15Z)) -> 1,2-Diacyl-sn-glycerol (1,2-di-(9Z)-octadecenoyl, 18:1(9Z)/18:1(9Z)) + Coniferonic acid (18:4(5Z,9Z,12Z,15Z))  (cytoplasm)
   Genes: EROM_040280-t26_1-p1

17. 1,2-diacyl-sn-glycerol acylhydrolase (18:1(9Z)/18:1(9Z))
   1,2-Diacyl-sn-glycerol (1,2-di-(9Z)-octadecenoyl, 18:1(9Z)/18:1(9Z)) + H2O -> H+ + 1-monoacylglycerol (18:1(9Z)) + Octadecenoate (18:1(9Z))  (cytoplasm)
   Genes: EROM_040280-t26_1-p1

18. Long-chain acyl-CoA synthetase (18:1(9Z))
   ATP + CoA + Octadecenoate (18:1(9Z)) -> AMP + (9Z)-octadecenoyl-coa + Diphosphate  (cytoplasm)
   Genes: EROM_100770-t26_1-p1 or EROM_100790-t26_1-p1

19. Acyl-CoA: diacylglycerol acyltransferase (18:1(9Z))
   1,2-Diacyl-sn-glycerol (1-hexadecanoyl,2-(11Z)-octadecenoyl, 16:0/18:1(11Z)) + (9Z)-octadecenoyl-coa -> CoA + Triacylglycerol (16:0/18:1(11Z)/18:1(9Z))  (cytoplasm)
   Genes: EROM_100180-t26_1-p1

20. Triacylglycerol acylhydrolase (16:0/18:1(11Z)/18:1(9Z))
   H2O + Triacylglycerol (16:0/18:1(11Z)/18:1(9Z)) -> 1,2-Diacyl-sn-glycerol (1-hexadecanoyl,2-(11Z)-octadecenoyl, 16:0/18:1(11Z)) + H+ + Octadecenoate (18:1(9Z))  (cytoplasm)
   Genes: EROM_040280-t26_1-p1

21. Acyl-CoA: diacylglycerol acyltransferase (18:0)
   1,2-Diacyl-sn-glycerol (1-hexadecanoyl,2-(11Z)-octadecenoyl, 16:0/18:1(11Z)) + Octadecanoyl-coa -> CoA + Triacylglycerol (16:0/18:1(11Z)/18:0)  (cytoplasm)
   Genes: EROM_100180-t26_1-p1

22. Triacylglycerol acylhydrolase (16:0/18:1(11Z)/18:0)
   H2O + Triacylglycerol (16:0/18:1(11Z)/18:0) -> 1,2-Diacyl-sn-glycerol (1-hexadecanoyl,2-(11Z)-octadecenoyl, 16:0/18:1(11Z)) + H+ + Octadecanoate (n-C18:0)  (cytoplasm)
   Genes: EROM_040280-t26_1-p1

23. Acyl-CoA: diacylglycerol acyltransferase (18:1(11Z))
   1,2-Diacyl-sn-glycerol (1-hexadecanoyl,2-(11Z)-octadecenoyl, 16:0/18:1(11Z)) + (11Z)-octadecenoyl-coa -> CoA + Triacylglycerol (16:0/18:1(11Z)/18:1(11Z))  (cytoplasm)
   Genes: EROM_100180-t26_1-p1

24. Triacylglycerol acylhydrolase (16:0/18:1(11Z)/18:1(11Z))
   H2O + Triacylglycerol (16:0/18:1(11Z)/18:1(11Z)) -> 1,2-Diacyl-sn-glycerol (1-hexadecanoyl,2-(11Z)-octadecenoyl, 16:0/18:1(11Z)) + H+ + Octadecenoate (n-C18:1)  (cytoplasm)
   Genes: EROM_040280-t26_1-p1

25. Acyl-CoA: diacylglycerol acyltransferase (18:3(5Z,9Z,12Z))
   1,2-Diacyl-sn-glycerol (1-hexadecanoyl,2-(11Z)-octadecenoyl, 16:0/18:1(11Z)) + Pinolenyl-coa -> CoA + Triacylglycerol (16:0/18:1(11Z)/18:3(5Z,9Z,12Z))  (cytoplasm)
   Genes: EROM_100180-t26_1-p1

26. Triacylglycerol acylhydrolase (16:0/18:1(11Z)/18:3(5Z,9Z,12Z))
   H2O + Triacylglycerol (16:0/18:1(11Z)/18:3(5Z,9Z,12Z)) -> 1,2-Diacyl-sn-glycerol (1-hexadecanoyl,2-(11Z)-octadecenoyl, 16:0/18:1(11Z)) + H+ + Pinolenic acid (18:3(5Z,9Z,12Z))  (cytoplasm)
   Genes: EROM_040280-t26_1-p1

27. 1,2-diacyl-sn-glycerol acylhydrolase (16:0/18:1(11Z))
   1,2-Diacyl-sn-glycerol (1-hexadecanoyl,2-(11Z)-octadecenoyl, 16:0/18:1(11Z)) + H2O -> H+ + 1-monoacylglycerol (16:0) + Octadecenoate (n-C18:1)  (cytoplasm)
   Genes: EROM_040280-t26_1-p1

28. Long-chain acyl-CoA synthetase (18:1(11Z))
   ATP + CoA + Octadecenoate (n-C18:1) -> AMP + (11Z)-octadecenoyl-coa + Diphosphate  (cytoplasm)
   Genes: EROM_100770-t26_1-p1 or EROM_100790-t26_1-p1

29. Acyl-CoA: diacylglycerol acyltransferase (18:1(11Z))
   1,2-Diacyl-sn-glycerol (1-octadecanoyl,2-(9Z)-octadecenoyl, 18:0/18:1(9Z)) + (11Z)-octadecenoyl-coa -> CoA + Triacylglycerol (18:0/18:1(9Z)/18:1(11Z))  (cytoplasm)
   Genes: EROM_100180-t26_1-p1

30. Triacylglycerol acylhydrolase (18:0/18:1(9Z)/18:1(11Z))
   H2O + Triacylglycerol (18:0/18:1(9Z)/18:1(11Z)) -> 1,2-Diacyl-sn-glycerol (1-octadecanoyl,2-(9Z)-octadecenoyl, 18:0/18:1(9Z)) + H+ + Octadecenoate (n-C18:1)  (cytoplasm)
   Genes: EROM_040280-t26_1-p1

31. Acyl-CoA: diacylglycerol acyltransferase (18:4(5Z,9Z,12Z,15Z))
   1,2-Diacyl-sn-glycerol (1-octadecanoyl,2-(9Z)-octadecenoyl, 18:0/18:1(9Z)) + Coniferonyl-coa -> CoA + Triacylglycerol (18:0/18:1(9Z)/18:4(5Z,9Z,12Z,15Z))  (cytoplasm)
   Genes: EROM_100180-t26_1-p1

32. Triacylglycerol acylhydrolase (18:0/18:1(9Z)/18:4(5Z,9Z,12Z,15Z))
   H2O + Triacylglycerol (18:0/18:1(9Z)/18:4(5Z,9Z,12Z,15Z)) -> 1,2-Diacyl-sn-glycerol (1-octadecanoyl,2-(9Z)-octadecenoyl, 18:0/18:1(9Z)) + Coniferonic acid (18:4(5Z,9Z,12Z,15Z))  (cytoplasm)
   Genes: EROM_040280-t26_1-p1

33. 1,2-diacyl-sn-glycerol acylhydrolase (18:0/18:1(9Z))
   1,2-Diacyl-sn-glycerol (1-octadecanoyl,2-(9Z)-octadecenoyl, 18:0/18:1(9Z)) + H2O -> H+ + 1-monoacylglycerol (18:0) + Octadecenoate (18:1(9Z))  (cytoplasm)
   Genes: EROM_040280-t26_1-p1

34. Acyl-CoA: diacylglycerol acyltransferase (16:0)
   1,2-Diacyl-sn-glycerol (1-octadecanoyl,2-(9Z)-octadecenoyl, 18:0/18:1(9Z)) + Palmitoyl-CoA (n-C16:0CoA) -> CoA + Triacylglycerol (18:0/18:1(9Z)/16:0)  (cytoplasm)
   Genes: EROM_100180-t26_1-p1

35. Triacylglycerol acylhydrolase (18:0/18:1(9Z)/16:0)
   H2O + Triacylglycerol (18:0/18:1(9Z)/16:0) -> 1,2-Diacyl-sn-glycerol (1-octadecanoyl,2-(9Z)-octadecenoyl, 18:0/18:1(9Z)) + H+ + Hexadecanoate (n-C16:0)  (cytoplasm)
   Genes: EROM_040280-t26_1-p1

36. Acyl-CoA: diacylglycerol acyltransferase (18:1(9Z))
   1,2-Diacyl-sn-glycerol (1-octadecanoyl,2-(9Z)-octadecenoyl, 18:0/18:1(9Z)) + (9Z)-octadecenoyl-coa -> CoA + Triacylglycerol (18:0/18:1(9Z)/18:1(9Z))  (cytoplasm)
   Genes: EROM_100180-t26_1-p1

37. Triacylglycerol acylhydrolase (18:0/18:1(9Z)/18:1(9Z))
   H2O + Triacylglycerol (18:0/18:1(9Z)/18:1(9Z)) -> 1,2-Diacyl-sn-glycerol (1-octadecanoyl,2-(9Z)-octadecenoyl, 18:0/18:1(9Z)) + H+ + Octadecenoate (18:1(9Z))  (cytoplasm)
   Genes: EROM_040280-t26_1-p1

38. Acyl-CoA: diacylglycerol acyltransferase (18:3(5Z,9Z,12Z))
   1,2-Diacyl-sn-glycerol (1-octadecanoyl,2-(9Z)-octadecenoyl, 18:0/18:1(9Z)) + Pinolenyl-coa -> CoA + Triacylglycerol (18:0/18:1(9Z)/18:3(5Z,9Z,12Z))  (cytoplasm)
   Genes: EROM_100180-t26_1-p1

39. Triacylglycerol acylhydrolase (18:0/18:1(9Z)/18:3(5Z,9Z,12Z))
   H2O + Triacylglycerol (18:0/18:1(9Z)/18:3(5Z,9Z,12Z)) -> 1,2-Diacyl-sn-glycerol (1-octadecanoyl,2-(9Z)-octadecenoyl, 18:0/18:1(9Z)) + H+ + Pinolenic acid (18:3(5Z,9Z,12Z))  (cytoplasm)
   Genes: EROM_040280-t26_1-p1

40. Acyl-CoA: diacylglycerol acyltransferase (18:0)
   1,2-Diacyl-sn-glycerol (1-octadecanoyl,2-(9Z)-octadecenoyl, 18:0/18:1(9Z)) + Octadecanoyl-coa -> CoA + Triacylglycerol (18:0/18:1(9Z)/18:0)  (cytoplasm)
   Genes: EROM_100180-t26_1-p1

41. Triacylglycerol acylhydrolase (18:0/18:1(9Z)/18:0)
   H2O + Triacylglycerol (18:0/18:1(9Z)/18:0) -> 1,2-Diacyl-sn-glycerol (1-octadecanoyl,2-(9Z)-octadecenoyl, 18:0/18:1(9Z)) + H+ + Octadecanoate (n-C18:0)  (cytoplasm)
   Genes: EROM_040280-t26_1-p1

42. Long-chain acyl-CoA synthetase (18:0)
   ATP + CoA + Octadecanoate (n-C18:0) -> AMP + Octadecanoyl-coa + Diphosphate  (cytoplasm)
   Genes: EROM_100770-t26_1-p1 or EROM_100790-t26_1-p1

43. Acyl-CoA: diacylglycerol acyltransferase (18:0)
   1,2-Diacyl-sn-glycerol (1-hexadecanoyl,2-(9Z)-octadecenoyl, 16:0/18:1(9Z)) + Octadecanoyl-coa -> CoA + Triacylglycerol (16:0/18:1(9Z)/18:0)  (cytoplasm)
   Genes: EROM_100180-t26_1-p1

44. Triacylglycerol acylhydrolase (16:0/18:1(9Z)/18:0)
   H2O + Triacylglycerol (16:0/18:1(9Z)/18:0) -> 1,2-Diacyl-sn-glycerol (1-hexadecanoyl,2-(9Z)-octadecenoyl, 16:0/18:1(9Z)) + H+ + Octadecanoate (n-C18:0)  (cytoplasm)
   Genes: EROM_040280-t26_1-p1

45. Acyl-CoA: diacylglycerol acyltransferase (18:1(11Z))
   1,2-Diacyl-sn-glycerol (1-hexadecanoyl,2-(9Z)-octadecenoyl, 16:0/18:1(9Z)) + (11Z)-octadecenoyl-coa -> CoA + Triacylglycerol (16:0/18:1(9Z)/18:1(11Z))  (cytoplasm)
   Genes: EROM_100180-t26_1-p1

46. Triacylglycerol acylhydrolase (16:0/18:1(9Z)/18:1(11Z))
   H2O + Triacylglycerol (16:0/18:1(9Z)/18:1(11Z)) -> 1,2-Diacyl-sn-glycerol (1-hexadecanoyl,2-(9Z)-octadecenoyl, 16:0/18:1(9Z)) + H+ + Octadecenoate (n-C18:1)  (cytoplasm)
   Genes: EROM_040280-t26_1-p1

47. Acyl-CoA: diacylglycerol acyltransferase (18:1(9Z))
   1,2-Diacyl-sn-glycerol (1-hexadecanoyl,2-(9Z)-octadecenoyl, 16:0/18:1(9Z)) + (9Z)-octadecenoyl-coa -> CoA + Triacylglycerol (16:0/18:1(9Z)/18:1(9Z))  (cytoplasm)
   Genes: EROM_100180-t26_1-p1

48. Triacylglycerol acylhydrolase (16:0/18:1(9Z)/18:1(9Z))
   H2O + Triacylglycerol (16:0/18:1(9Z)/18:1(9Z)) -> 1,2-Diacyl-sn-glycerol (1-hexadecanoyl,2-(9Z)-octadecenoyl, 16:0/18:1(9Z)) + H+ + Octadecenoate (18:1(9Z))  (cytoplasm)
   Genes: EROM_040280-t26_1-p1

49. Acyl-CoA: diacylglycerol acyltransferase (18:3(5Z,9Z,12Z))
   1,2-Diacyl-sn-glycerol (1-hexadecanoyl,2-(9Z)-octadecenoyl, 16:0/18:1(9Z)) + Pinolenyl-coa -> CoA + Triacylglycerol (16:0/18:1(9Z)/18:3(5Z,9Z,12Z))  (cytoplasm)
   Genes: EROM_100180-t26_1-p1

50. Triacylglycerol acylhydrolase (16:0/18:1(9Z)/18:3(5Z,9Z,12Z))
   H2O + Triacylglycerol (16:0/18:1(9Z)/18:3(5Z,9Z,12Z)) -> 1,2-Diacyl-sn-glycerol (1-hexadecanoyl,2-(9Z)-octadecenoyl, 16:0/18:1(9Z)) + H+ + Pinolenic acid (18:3(5Z,9Z,12Z))  (cytoplasm)
   Genes: EROM_040280-t26_1-p1

51. Acyl-CoA: diacylglycerol acyltransferase (18:4(5Z,9Z,12Z,15Z))
   1,2-Diacyl-sn-glycerol (1-hexadecanoyl,2-(9Z)-octadecenoyl, 16:0/18:1(9Z)) + Coniferonyl-coa -> CoA + Triacylglycerol (16:0/18:1(9Z)/18:4(5Z,9Z,12Z,15Z))  (cytoplasm)
   Genes: EROM_100180-t26_1-p1

52. Triacylglycerol acylhydrolase (16:0/18:1(9Z)/18:4(5Z,9Z,12Z,15Z))
   H2O + Triacylglycerol (16:0/18:1(9Z)/18:4(5Z,9Z,12Z,15Z)) -> 1,2-Diacyl-sn-glycerol (1-hexadecanoyl,2-(9Z)-octadecenoyl, 16:0/18:1(9Z)) + Coniferonic acid (18:4(5Z,9Z,12Z,15Z))  (cytoplasm)
   Genes: EROM_040280-t26_1-p1

53. Acyl-CoA: diacylglycerol acyltransferase (16:0)
   1,2-Diacyl-sn-glycerol (1-hexadecanoyl,2-(9Z)-octadecenoyl, 16:0/18:1(9Z)) + Palmitoyl-CoA (n-C16:0CoA) -> CoA + Triacylglycerol (16:0/18:1(9Z)/16:0)  (cytoplasm)
   Genes: EROM_100180-t26_1-p1

54. Triacylglycerol acylhydrolase (16:0/18:1(9Z)/16:0)
   H2O + Triacylglycerol (16:0/18:1(9Z)/16:0) -> 1,2-Diacyl-sn-glycerol (1-hexadecanoyl,2-(9Z)-octadecenoyl, 16:0/18:1(9Z)) + H+ + Hexadecanoate (n-C16:0)  (cytoplasm)
   Genes: EROM_040280-t26_1-p1

55. 1,2-diacyl-sn-glycerol acylhydrolase (16:0/18:1(9Z))
   1,2-Diacyl-sn-glycerol (1-hexadecanoyl,2-(9Z)-octadecenoyl, 16:0/18:1(9Z)) + H2O -> H+ + 1-monoacylglycerol (16:0) + Octadecenoate (18:1(9Z))  (cytoplasm)
   Genes: EROM_040280-t26_1-p1

56. Glycerol-3-phosphate: acyl-coa acyltransferase (18:0)
   Glycerol 3-phosphate + Octadecanoyl-coa -> 1-octadecanoyl-sn-glycerol 3-phosphate + CoA  (cytoplasm)
   Genes: EROM_100190-t26_1-p1

57. Acyl-CoA: diacylglycerol acyltransferase (18:0)
   1,2-Diacyl-sn-glycerol (1,2-di-(11Z)-octadecenoyl, 18:1(11Z)/18:1(11Z)) + Octadecanoyl-coa -> CoA + Triacylglycerol (18:1(11Z)/18:1(11Z)/18:0)  (cytoplasm)
   Genes: EROM_100180-t26_1-p1

58. Triacylglycerol acylhydrolase (18:1(11Z)/18:1(11Z)/18:0)
   H2O + Triacylglycerol (18:1(11Z)/18:1(11Z)/18:0) -> 1,2-Diacyl-sn-glycerol (1,2-di-(11Z)-octadecenoyl, 18:1(11Z)/18:1(11Z)) + H+ + Octadecanoate (n-C18:0)  (cytoplasm)
   Genes: EROM_040280-t26_1-p1

59. Acyl-CoA: diacylglycerol acyltransferase (16:0)
   1,2-Diacyl-sn-glycerol (1,2-di-(11Z)-octadecenoyl, 18:1(11Z)/18:1(11Z)) + Palmitoyl-CoA (n-C16:0CoA) -> CoA + Triacylglycerol (18:1(11Z)/18:1(11Z)/16:0)  (cytoplasm)
   Genes: EROM_100180-t26_1-p1

60. Triacylglycerol acylhydrolase (18:1(11Z)/18:1(11Z)/16:0)
   H2O + Triacylglycerol (18:1(11Z)/18:1(11Z)/16:0) -> 1,2-Diacyl-sn-glycerol (1,2-di-(11Z)-octadecenoyl, 18:1(11Z)/18:1(11Z)) + H+ + Hexadecanoate (n-C16:0)  (cytoplasm)
   Genes: EROM_040280-t26_1-p1

61. 1,2-diacyl-sn-glycerol acylhydrolase (18:1(11Z)/18:1(11Z))
   1,2-Diacyl-sn-glycerol (1,2-di-(11Z)-octadecenoyl, 18:1(11Z)/18:1(11Z)) + H2O -> H+ + 1-monoacylglycerol (18:1(11Z)) + Octadecenoate (n-C18:1)  (cytoplasm)
   Genes: EROM_040280-t26_1-p1

62. Acyl-CoA: diacylglycerol acyltransferase (18:1(9Z))
   1,2-Diacyl-sn-glycerol (1,2-di-(11Z)-octadecenoyl, 18:1(11Z)/18:1(11Z)) + (9Z)-octadecenoyl-coa -> CoA + Triacylglycerol (18:1(11Z)/18:1(11Z)/18:1(9Z))  (cytoplasm)
   Genes: EROM_100180-t26_1-p1

63. Triacylglycerol acylhydrolase (18:1(11Z)/18:1(11Z)/18:1(9Z))
   H2O + Triacylglycerol (18:1(11Z)/18:1(11Z)/18:1(9Z)) -> 1,2-Diacyl-sn-glycerol (1,2-di-(11Z)-octadecenoyl, 18:1(11Z)/18:1(11Z)) + H+ + Octadecenoate (18:1(9Z))  (cytoplasm)
   Genes: EROM_040280-t26_1-p1

64. Acyl-CoA: diacylglycerol acyltransferase (18:4(5Z,9Z,12Z,15Z))
   1,2-Diacyl-sn-glycerol (1,2-di-(11Z)-octadecenoyl, 18:1(11Z)/18:1(11Z)) + Coniferonyl-coa -> CoA + Triacylglycerol (18:1(11Z)/18:1(11Z)/18:4(5Z,9Z,12Z,15Z))  (cytoplasm)
   Genes: EROM_100180-t26_1-p1

65. Triacylglycerol acylhydrolase (18:1(11Z)/18:1(11Z)/18:4(5Z,9Z,12Z,15Z))
   H2O + Triacylglycerol (18:1(11Z)/18:1(11Z)/18:4(5Z,9Z,12Z,15Z)) -> 1,2-Diacyl-sn-glycerol (1,2-di-(11Z)-octadecenoyl, 18:1(11Z)/18:1(11Z)) + Coniferonic acid (18:4(5Z,9Z,12Z,15Z))  (cytoplasm)
   Genes: EROM_040280-t26_1-p1

66. Acyl-CoA: diacylglycerol acyltransferase (18:1(11Z))
   1,2-Diacyl-sn-glycerol (1,2-di-(11Z)-octadecenoyl, 18:1(11Z)/18:1(11Z)) + (11Z)-octadecenoyl-coa -> CoA + Triacylglycerol (18:1(11Z)/18:1(11Z)/18:1(11Z))  (cytoplasm)
   Genes: EROM_100180-t26_1-p1

67. Triacylglycerol acylhydrolase (18:1(11Z)/18:1(11Z)/18:1(11Z))
   H2O + Triacylglycerol (18:1(11Z)/18:1(11Z)/18:1(11Z)) -> 1,2-Diacyl-sn-glycerol (1,2-di-(11Z)-octadecenoyl, 18:1(11Z)/18:1(11Z)) + H+ + Octadecenoate (n-C18:1)  (cytoplasm)
   Genes: EROM_040280-t26_1-p1

68. Acyl-CoA: diacylglycerol acyltransferase (18:3(5Z,9Z,12Z))
   1,2-Diacyl-sn-glycerol (1,2-di-(11Z)-octadecenoyl, 18:1(11Z)/18:1(11Z)) + Pinolenyl-coa -> CoA + Triacylglycerol (18:1(11Z)/18:1(11Z)/18:3(5Z,9Z,12Z))  (cytoplasm)
   Genes: EROM_100180-t26_1-p1

69. Triacylglycerol acylhydrolase (18:1(11Z)/18:1(11Z)/18:3(5Z,9Z,12Z))
   H2O + Triacylglycerol (18:1(11Z)/18:1(11Z)/18:3(5Z,9Z,12Z)) -> 1,2-Diacyl-sn-glycerol (1,2-di-(11Z)-octadecenoyl, 18:1(11Z)/18:1(11Z)) + H+ + Pinolenic acid (18:3(5Z,9Z,12Z))  (cytoplasm)
   Genes: EROM_040280-t26_1-p1

70. Acyl-CoA: diacylglycerol acyltransferase (18:0)
   1,2-Diacyl-sn-glycerol (1-(11Z)-octadecenoyl,2-(9Z)-octadecenoyl, 18:1(11Z)/18:1(9Z)) + Octadecanoyl-coa -> CoA + Triacylglycerol (18:1(11Z)/18:1(9Z)/18:0)  (cytoplasm)
   Genes: EROM_100180-t26_1-p1

71. Triacylglycerol acylhydrolase (18:1(11Z)/18:1(9Z)/18:0)
   H2O + Triacylglycerol (18:1(11Z)/18:1(9Z)/18:0) -> 1,2-Diacyl-sn-glycerol (1-(11Z)-octadecenoyl,2-(9Z)-octadecenoyl, 18:1(11Z)/18:1(9Z)) + H+ + Octadecanoate (n-C18:0)  (cytoplasm)
   Genes: EROM_040280-t26_1-p1

72. Acyl-CoA: diacylglycerol acyltransferase (18:1(11Z))
   1,2-Diacyl-sn-glycerol (1-(11Z)-octadecenoyl,2-(9Z)-octadecenoyl, 18:1(11Z)/18:1(9Z)) + (11Z)-octadecenoyl-coa -> CoA + Triacylglycerol (18:1(11Z)/18:1(9Z)/18:1(11Z))  (cytoplasm)
   Genes: EROM_100180-t26_1-p1

73. Triacylglycerol acylhydrolase (18:1(11Z)/18:1(9Z)/18:1(11Z))
   H2O + Triacylglycerol (18:1(11Z)/18:1(9Z)/18:1(11Z)) -> 1,2-Diacyl-sn-glycerol (1-(11Z)-octadecenoyl,2-(9Z)-octadecenoyl, 18:1(11Z)/18:1(9Z)) + H+ + Octadecenoate (n-C18:1)  (cytoplasm)
   Genes: EROM_040280-t26_1-p1

74. Acyl-CoA: diacylglycerol acyltransferase (18:1(9Z))
   1,2-Diacyl-sn-glycerol (1-(11Z)-octadecenoyl,2-(9Z)-octadecenoyl, 18:1(11Z)/18:1(9Z)) + (9Z)-octadecenoyl-coa -> CoA + Triacylglycerol (18:1(11Z)/18:1(9Z)/18:1(9Z))  (cytoplasm)
   Genes: EROM_100180-t26_1-p1

75. Triacylglycerol acylhydrolase (18:1(11Z)/18:1(9Z)/18:1(9Z))
   H2O + Triacylglycerol (18:1(11Z)/18:1(9Z)/18:1(9Z)) -> 1,2-Diacyl-sn-glycerol (1-(11Z)-octadecenoyl,2-(9Z)-octadecenoyl, 18:1(11Z)/18:1(9Z)) + H+ + Octadecenoate (18:1(9Z))  (cytoplasm)
   Genes: EROM_040280-t26_1-p1

76. Acyl-CoA: diacylglycerol acyltransferase (18:4(5Z,9Z,12Z,15Z))
   1,2-Diacyl-sn-glycerol (1-(11Z)-octadecenoyl,2-(9Z)-octadecenoyl, 18:1(11Z)/18:1(9Z)) + Coniferonyl-coa -> CoA + Triacylglycerol (18:1(11Z)/18:1(9Z)/18:4(5Z,9Z,12Z,15Z))  (cytoplasm)
   Genes: EROM_100180-t26_1-p1

77. Triacylglycerol acylhydrolase (18:1(11Z)/18:1(9Z)/18:4(5Z,9Z,12Z,15Z))
   H2O + Triacylglycerol (18:1(11Z)/18:1(9Z)/18:4(5Z,9Z,12Z,15Z)) -> 1,2-Diacyl-sn-glycerol (1-(11Z)-octadecenoyl,2-(9Z)-octadecenoyl, 18:1(11Z)/18:1(9Z)) + Coniferonic acid (18:4(5Z,9Z,12Z,15Z))  (cytoplasm)
   Genes: EROM_040280-t26_1-p1

78. Acyl-CoA: diacylglycerol acyltransferase (18:3(5Z,9Z,12Z))
   1,2-Diacyl-sn-glycerol (1-(11Z)-octadecenoyl,2-(9Z)-octadecenoyl, 18:1(11Z)/18:1(9Z)) + Pinolenyl-coa -> CoA + Triacylglycerol (18:1(11Z)/18:1(9Z)/18:3(5Z,9Z,12Z))  (cytoplasm)
   Genes: EROM_100180-t26_1-p1

79. Triacylglycerol acylhydrolase (18:1(11Z)/18:1(9Z)/18:3(5Z,9Z,12Z))
   H2O + Triacylglycerol (18:1(11Z)/18:1(9Z)/18:3(5Z,9Z,12Z)) -> 1,2-Diacyl-sn-glycerol (1-(11Z)-octadecenoyl,2-(9Z)-octadecenoyl, 18:1(11Z)/18:1(9Z)) + H+ + Pinolenic acid (18:3(5Z,9Z,12Z))  (cytoplasm)
   Genes: EROM_040280-t26_1-p1

80. Acyl-CoA: diacylglycerol acyltransferase (16:0)
   1,2-Diacyl-sn-glycerol (1-(11Z)-octadecenoyl,2-(9Z)-octadecenoyl, 18:1(11Z)/18:1(9Z)) + Palmitoyl-CoA (n-C16:0CoA) -> CoA + Triacylglycerol (18:1(11Z)/18:1(9Z)/16:0)  (cytoplasm)
   Genes: EROM_100180-t26_1-p1

81. Triacylglycerol acylhydrolase (18:1(11Z)/18:1(9Z)/16:0)
   H2O + Triacylglycerol (18:1(11Z)/18:1(9Z)/16:0) -> 1,2-Diacyl-sn-glycerol (1-(11Z)-octadecenoyl,2-(9Z)-octadecenoyl, 18:1(11Z)/18:1(9Z)) + H+ + Hexadecanoate (n-C16:0)  (cytoplasm)
   Genes: EROM_040280-t26_1-p1

82. 1,2-diacyl-sn-glycerol acylhydrolase (18:1(11Z)/18:1(9Z))
   1,2-Diacyl-sn-glycerol (1-(11Z)-octadecenoyl,2-(9Z)-octadecenoyl, 18:1(11Z)/18:1(9Z)) + H2O -> H+ + 1-monoacylglycerol (18:1(11Z)) + Octadecenoate (18:1(9Z))  (cytoplasm)
   Genes: EROM_040280-t26_1-p1

83. Acyl-CoA: diacylglycerol acyltransferase (18:0)
   1,2-Diacyl-sn-glycerol (1-(9Z)-octadecenoyl,2-(11Z)-octadecenoyl, 18:1(9Z)/18:1(11Z)) + Octadecanoyl-coa -> CoA + Triacylglycerol (18:1(9Z)/18:1(11Z)/18:0)  (cytoplasm)
   Genes: EROM_100180-t26_1-p1

84. Triacylglycerol acylhydrolase (18:1(9Z)/18:1(11Z)/18:0)
   H2O + Triacylglycerol (18:1(9Z)/18:1(11Z)/18:0) -> 1,2-Diacyl-sn-glycerol (1-(9Z)-octadecenoyl,2-(11Z)-octadecenoyl, 18:1(9Z)/18:1(11Z)) + H+ + Octadecanoate (n-C18:0)  (cytoplasm)
   Genes: EROM_040280-t26_1-p1

85. Acyl-CoA: diacylglycerol acyltransferase (18:4(5Z,9Z,12Z,15Z))
   1,2-Diacyl-sn-glycerol (1-(9Z)-octadecenoyl,2-(11Z)-octadecenoyl, 18:1(9Z)/18:1(11Z)) + Coniferonyl-coa -> CoA + Triacylglycerol (18:1(9Z)/18:1(11Z)/18:4(5Z,9Z,12Z,15Z))  (cytoplasm)
   Genes: EROM_100180-t26_1-p1

86. Triacylglycerol acylhydrolase (18:1(9Z)/18:1(11Z)/18:4(5Z,9Z,12Z,15Z))
   H2O + Triacylglycerol (18:1(9Z)/18:1(11Z)/18:4(5Z,9Z,12Z,15Z)) -> 1,2-Diacyl-sn-glycerol (1-(9Z)-octadecenoyl,2-(11Z)-octadecenoyl, 18:1(9Z)/18:1(11Z)) + Coniferonic acid (18:4(5Z,9Z,12Z,15Z))  (cytoplasm)
   Genes: EROM_040280-t26_1-p1

87. Acyl-CoA: diacylglycerol acyltransferase (18:1(9Z))
   1,2-Diacyl-sn-glycerol (1-(9Z)-octadecenoyl,2-(11Z)-octadecenoyl, 18:1(9Z)/18:1(11Z)) + (9Z)-octadecenoyl-coa -> CoA + Triacylglycerol (18:1(9Z)/18:1(11Z)/18:1(9Z))  (cytoplasm)
   Genes: EROM_100180-t26_1-p1

88. Triacylglycerol acylhydrolase (18:1(9Z)/18:1(11Z)/18:1(9Z))
   H2O + Triacylglycerol (18:1(9Z)/18:1(11Z)/18:1(9Z)) -> 1,2-Diacyl-sn-glycerol (1-(9Z)-octadecenoyl,2-(11Z)-octadecenoyl, 18:1(9Z)/18:1(11Z)) + H+ + Octadecenoate (18:1(9Z))  (cytoplasm)
   Genes: EROM_040280-t26_1-p1

89. Acyl-CoA: diacylglycerol acyltransferase (18:3(5Z,9Z,12Z))
   1,2-Diacyl-sn-glycerol (1-(9Z)-octadecenoyl,2-(11Z)-octadecenoyl, 18:1(9Z)/18:1(11Z)) + Pinolenyl-coa -> CoA + Triacylglycerol (18:1(9Z)/18:1(11Z)/18:3(5Z,9Z,12Z))  (cytoplasm)
   Genes: EROM_100180-t26_1-p1

90. Triacylglycerol acylhydrolase (18:1(9Z)/18:1(11Z)/18:3(5Z,9Z,12Z))
   H2O + Triacylglycerol (18:1(9Z)/18:1(11Z)/18:3(5Z,9Z,12Z)) -> 1,2-Diacyl-sn-glycerol (1-(9Z)-octadecenoyl,2-(11Z)-octadecenoyl, 18:1(9Z)/18:1(11Z)) + H+ + Pinolenic acid (18:3(5Z,9Z,12Z))  (cytoplasm)
   Genes: EROM_040280-t26_1-p1

91. 1,2-diacyl-sn-glycerol acylhydrolase (18:1(9Z)/18:1(11Z))
   1,2-Diacyl-sn-glycerol (1-(9Z)-octadecenoyl,2-(11Z)-octadecenoyl, 18:1(9Z)/18:1(11Z)) + H2O -> H+ + 1-monoacylglycerol (18:1(9Z)) + Octadecenoate (n-C18:1)  (cytoplasm)
   Genes: EROM_040280-t26_1-p1

92. Acyl-CoA: diacylglycerol acyltransferase (16:0)
   1,2-Diacyl-sn-glycerol (1-(9Z)-octadecenoyl,2-(11Z)-octadecenoyl, 18:1(9Z)/18:1(11Z)) + Palmitoyl-CoA (n-C16:0CoA) -> CoA + Triacylglycerol (18:1(9Z)/18:1(11Z)/16:0)  (cytoplasm)
   Genes: EROM_100180-t26_1-p1

93. Triacylglycerol acylhydrolase (18:1(9Z)/18:1(11Z)/16:0)
   H2O + Triacylglycerol (18:1(9Z)/18:1(11Z)/16:0) -> 1,2-Diacyl-sn-glycerol (1-(9Z)-octadecenoyl,2-(11Z)-octadecenoyl, 18:1(9Z)/18:1(11Z)) + H+ + Hexadecanoate (n-C16:0)  (cytoplasm)
   Genes: EROM_040280-t26_1-p1

94. Acyl-CoA: diacylglycerol acyltransferase (18:1(11Z))
   1,2-Diacyl-sn-glycerol (1-(9Z)-octadecenoyl,2-(11Z)-octadecenoyl, 18:1(9Z)/18:1(11Z)) + (11Z)-octadecenoyl-coa -> CoA + Triacylglycerol (18:1(9Z)/18:1(11Z)/18:1(11Z))  (cytoplasm)
   Genes: EROM_100180-t26_1-p1

95. Triacylglycerol acylhydrolase (18:1(9Z)/18:1(11Z)/18:1(11Z))
   H2O + Triacylglycerol (18:1(9Z)/18:1(11Z)/18:1(11Z)) -> 1,2-Diacyl-sn-glycerol (1-(9Z)-octadecenoyl,2-(11Z)-octadecenoyl, 18:1(9Z)/18:1(11Z)) + H+ + Octadecenoate (n-C18:1)  (cytoplasm)
   Genes: EROM_040280-t26_1-p1

96. Glycerol-3-phosphate: acyl-coa acyltransferase (18:1(11Z))
   Glycerol 3-phosphate + (11Z)-octadecenoyl-coa -> 1-octadec-11-enoyl-sn-glycerol 3-phosphate + CoA  (cytoplasm)
   Genes: EROM_100190-t26_1-p1

97. Acyl-CoA: diacylglycerol acyltransferase (18:4(5Z,9Z,12Z,15Z))
   1,2-Diacyl-sn-glycerol (1-hexadecanoyl,2-(11Z)-octadecenoyl, 16:0/18:1(11Z)) + Coniferonyl-coa -> CoA + Triacylglycerol (16:0/18:1(11Z)/18:4(5Z,9Z,12Z,15Z))  (cytoplasm)
   Genes: EROM_100180-t26_1-p1

98. Triacylglycerol acylhydrolase (16:0/18:1(11Z)/18:4(5Z,9Z,12Z,15Z))
   H2O + Triacylglycerol (16:0/18:1(11Z)/18:4(5Z,9Z,12Z,15Z)) -> 1,2-Diacyl-sn-glycerol (1-hexadecanoyl,2-(11Z)-octadecenoyl, 16:0/18:1(11Z)) + Coniferonic acid (18:4(5Z,9Z,12Z,15Z))  (cytoplasm)
   Genes: EROM_040280-t26_1-p1

99. Acyl-CoA: diacylglycerol acyltransferase (16:0)
   1,2-Diacyl-sn-glycerol (1-hexadecanoyl,2-(11Z)-octadecenoyl, 16:0/18:1(11Z)) + Palmitoyl-CoA (n-C16:0CoA) -> CoA + Triacylglycerol (16:0/18:1(11Z)/16:0)  (cytoplasm)
   Genes: EROM_100180-t26_1-p1

100. Triacylglycerol acylhydrolase (16:0/18:1(11Z)/16:0)
   H2O + Triacylglycerol (16:0/18:1(11Z)/16:0) -> 1,2-Diacyl-sn-glycerol (1-hexadecanoyl,2-(11Z)-octadecenoyl, 16:0/18:1(11Z)) + H+ + Hexadecanoate (n-C16:0)  (cytoplasm)
   Genes: EROM_040280-t26_1-p1

101. Glycerol-3-phosphate: acyl-coa acyltransferase (18:1(9Z))
   Glycerol 3-phosphate + (9Z)-octadecenoyl-coa -> 1-octadec-9-enoyl-sn-glycerol 3-phosphate + CoA  (cytoplasm)
   Genes: EROM_100190-t26_1-p1

102. Phosphatidate phosphatase (18:1(11Z)/18:1(9Z))
   H2O + 1-(11Z)-octadecenoyl,2-(9Z)-octadecenoyl-sn-glycerol 3-phosphate -> 1,2-Diacyl-sn-glycerol (1-(11Z)-octadecenoyl,2-(9Z)-octadecenoyl, 18:1(11Z)/18:1(9Z)) + Phosphate  (cytoplasm)

103. Phosphatidate phosphatase (18:1(9Z)/18:1(11Z))
   H2O + 1-(9Z)-octadecenoyl,2-(11Z)-octadecenoyl-sn-glycerol 3-phosphate -> 1,2-Diacyl-sn-glycerol (1-(9Z)-octadecenoyl,2-(11Z)-octadecenoyl, 18:1(9Z)/18:1(11Z)) + Phosphate  (cytoplasm)

104. Phosphatidate phosphatase (18:0/18:1(9Z))
   H2O + 1-octadecanoyl,2-(9Z)-octadecenoyl-sn-glycerol 3-phosphate -> 1,2-Diacyl-sn-glycerol (1-octadecanoyl,2-(9Z)-octadecenoyl, 18:0/18:1(9Z)) + Phosphate  (cytoplasm)

105. Phosphatidate phosphatase (16:0/18:1(9Z))
   H2O + 1-hexadecanoyl,2-(9Z)-octadecenoyl-sn-glycerol 3-phosphate -> 1,2-Diacyl-sn-glycerol (1-hexadecanoyl,2-(9Z)-octadecenoyl, 16:0/18:1(9Z)) + Phosphate  (cytoplasm)

106. Phosphatidate phosphatase (18:1(11Z)/16:0)
   H2O + 1-(11Z)-octadecenoyl,2-hexadecanoyl-sn-glycerol 3-phosphate -> 1,2-Diacyl-sn-glycerol (1-(11Z)-octadecenoyl,2-hexadecanoyl, 18:1(11Z)/16:0) + Phosphate  (cytoplasm)
   Genes: EROM_101330-t26_1-p1